# Phosphatidylcholine Biosynthesis PC(18:4(6Z,9Z,12Z,15Z)/18:4(6Z,9Z,12Z,15Z)) (SMP0087007, PW088026)

Organism: Rattus norvegicus
Category: Metabolite Pathway / Metabolic

## Summary
Phosphatidylcholines (PC) are a class of phospholipids that incorporate a phosphocholine headgroup into a diacylglycerol backbone. They are the most abundant phospholipid in eukaryotic cell membranes and has both structural and signalling roles. In eukaryotes, there exist two phosphatidylcholine biosynthesis pathways: the Kennedy pathway and the methylation pathway. The Kennedy pathway begins with the direct phosphorylation of free choline into phosphocholine followed by conversion into CDP-choline and subsequently phosphatidylcholine. It is the major synthesis route in animals. The methylation pathway involves the 3 successive methylations of phosphatidylethanolamine to form phosphatidylcholine. The first reaction of the Kennedy pathway involves the cytosol-localized enzyme choline/ethanolamine kinase catalyzing the conversion of choline into phosphocholine. Second, choline-phosphate cytidylyltransferase, localized to the endoplasmic reticulum membrane, catalyzes the conversion of phosphocholine to CDP-choline. Last, choline/ethanolaminephosphotransferase catalyzes phosphatidylcholine biosynthesis from CDP-choline. It requires either magnesium or manganese ions as cofactors. A parallel Kennedy pathway forms phosphatidylethanolamine from ethanolamine - the only difference being a different enzyme, ethanolamine-phosphate cytidylyltransferase, catalyzing the second step. Phosphatidylethanolamine is also synthesized from phosphatidylserine in the mitochondrial membrane by phosphatidylserine decarboxylase. Phosphatidylethanolamine funnels into the methylation pathway in which phosphatidylethanolamine N-methyltransferase (PEMT) then catalyzes three sequential N-methylation steps to convert phosphatidylethanolamine to phosphatidylcholine. PEMT uses S-adenosyl-L-methionine as a methyl donor.

## Reactions and transport
1. PS(18:4(6Z,9Z,12Z,15Z)/18:4(6Z,9Z,12Z,15Z)) => PE(18:4(6Z,9Z,12Z,15Z)/18:4(6Z,9Z,12Z,15Z)) + Carbon dioxide; catalyst: Phosphatidylserine decarboxylase proenzyme, mitochondrial (Pisd)
2. Transport: PE(18:4(6Z,9Z,12Z,15Z)/18:4(6Z,9Z,12Z,15Z)) [Endoplasmic Reticulum Membrane] => PE(18:4(6Z,9Z,12Z,15Z)/18:4(6Z,9Z,12Z,15Z)) [Mitochondrial membrane]
3. Transport: PE(18:4(6Z,9Z,12Z,15Z)/18:4(6Z,9Z,12Z,15Z)) [Mitochondrial Inner Membrane] => PE(18:4(6Z,9Z,12Z,15Z)/18:4(6Z,9Z,12Z,15Z)) [Mitochondrial membrane]
4. PE(18:4(6Z,9Z,12Z,15Z)/18:4(6Z,9Z,12Z,15Z)) + S-Adenosylmethionine => S-Adenosylhomocysteine + PE-NMe(18:4(6Z,9Z,12Z,15Z)/18:4(6Z,9Z,12Z,15Z)); catalyst: Phosphatidylethanolamine N-methyltransferase (Pemt)
5. S-Adenosylmethionine + PE-NMe(18:4(6Z,9Z,12Z,15Z)/18:4(6Z,9Z,12Z,15Z)) => S-Adenosylhomocysteine + PE-NMe2(18:4(6Z,9Z,12Z,15Z)/18:4(6Z,9Z,12Z,15Z)); catalyst: Phosphatidylethanolamine N-methyltransferase (Pemt); EC 2.1.1.71
6. PE-NMe2(18:4(6Z,9Z,12Z,15Z)/18:4(6Z,9Z,12Z,15Z)) + S-Adenosylmethionine => S-Adenosylhomocysteine + PC(18:4(6Z,9Z,12Z,15Z)/18:4(6Z,9Z,12Z,15Z)); catalyst: Phosphatidylethanolamine N-methyltransferase (Pemt); EC 2.1.1.71
7. Transport: PC(18:4(6Z,9Z,12Z,15Z)/18:4(6Z,9Z,12Z,15Z)) [Endoplasmic Reticulum Membrane] => PC(18:4(6Z,9Z,12Z,15Z)/18:4(6Z,9Z,12Z,15Z)) [Mitochondrial membrane]
8. Ethanolamine + Adenosine triphosphate => Adenosine diphosphate + Hydrogen Ion + O-Phosphoethanolamine; catalyst: Choline/ethanolamine kinase (Chka); EC 2.7.1.82
9. Cytidine triphosphate + O-Phosphoethanolamine => CDP-Ethanolamine + Pyrophosphate; catalyst: Ethanolamine-phosphate cytidylyltransferase (Pcyt2); EC 2.7.7.14
10. CDP-Ethanolamine + DG(18:4(6Z,9Z,12Z,15Z)/18:4(6Z,9Z,12Z,15Z)/0:0) => Cytidine monophosphate + PE(18:4(6Z,9Z,12Z,15Z)/18:4(6Z,9Z,12Z,15Z)); catalyst: Cholinephosphotransferase 1 (Chpt1)
11. Choline + Adenosine triphosphate => Adenosine diphosphate + Phosphorylcholine; catalyst: Choline/ethanolamine kinase (Chka)
12. Cytidine triphosphate + Phosphorylcholine => CDP-Choline + Pyrophosphate; catalyst: Choline-phosphate cytidylyltransferase (Pcyt1a); EC 2.7.7.15
13. DG(18:4(6Z,9Z,12Z,15Z)/18:4(6Z,9Z,12Z,15Z)/0:0) + CDP-Choline => Cytidine monophosphate + Hydrogen Ion + PC(18:4(6Z,9Z,12Z,15Z)/18:4(6Z,9Z,12Z,15Z)); catalyst: Cholinephosphotransferase 1 (Chpt1)

## Proteins
Phosphatidylethanolamine N-methyltransferase (Pemt, Q08388); Phosphatidylserine decarboxylase proenzyme, mitochondrial (Pisd, D3ZAW2); Choline-phosphate cytidylyltransferase A (Pcyt1a, P19836); Ethanolamine-phosphate cytidylyltransferase (Pcyt2, O88637); Choline kinase alpha (Chka, Q01134); Cholinephosphotransferase 1 (Chpt1, Q66H21)

## Metabolites
Adenosine diphosphate; Adenosine triphosphate; CDP-Choline; CDP-Ethanolamine; Carbon dioxide; Choline; Cytidine monophosphate; Cytidine triphosphate; DG(18:4(6Z,9Z,12Z,15Z)/18:4(6Z,9Z,12Z,15Z)/0:0); Ethanolamine; Hydrogen Ion; O-Phosphoethanolamine; PC(18:4(6Z,9Z,12Z,15Z)/18:4(6Z,9Z,12Z,15Z)); PE(18:4(6Z,9Z,12Z,15Z)/18:4(6Z,9Z,12Z,15Z)); PE-NMe(18:4(6Z,9Z,12Z,15Z)/18:4(6Z,9Z,12Z,15Z)); PE-NMe2(18:4(6Z,9Z,12Z,15Z)/18:4(6Z,9Z,12Z,15Z)); PS(18:4(6Z,9Z,12Z,15Z)/18:4(6Z,9Z,12Z,15Z)); Phosphorylcholine; Pyrophosphate; S-Adenosylhomocysteine; S-Adenosylmethionine

## References
PMID 10493918, PMID 15489334, PMID 22673903, PMID 2166941, PMID 8381041